Cardiolipin Biosynthesis CL(8:0/12:0/17:0/i-17:0) (SMP0227135)

Organism: Homo sapiens
Category: Metabolite Pathway / Metabolic

Summary
Cardiolipin (CL) is an important component of the inner mitochondrial membrane where it constitutes about 20% of the total lipid composition. It is essential for the optimal function of numerous enzymes that are involved in mitochondrial energy metabolism (Wikipedia). Cardiolipin biosynthesis occurs mainly in the mitochondria, but there also exists an alternative synthesis route for CDP-diacylglycerol that takes place in the endoplasmic reticulum. This second route may supplement this pathway. All membrane-localized enzymes are coloured dark green in the image. First, dihydroxyacetone phosphate (or glycerone phosphate) from glycolysis is used by the cytosolic enzyme glycerol-3-phosphate dehydrogenase [NAD(+)] to synthesize sn-glycerol 3-phosphate. Second, the mitochondrial outer membrane enzyme glycerol-3-phosphate acyltransferase esterifies an acyl-group to the sn-1 position of sn-glycerol 3-phosphate to form 1-acyl-sn-glycerol 3-phosphate (lysophosphatidic acid or LPA). Third, the enzyme 1-acyl-sn-glycerol-3-phosphate acyltransferase converts LPA into phosphatidic acid (PA or 1,2-diacyl-sn-glycerol 3-phosphate) by esterifying an acyl-group to the sn-2 position of the glycerol backbone. PA is then transferred to the inner mitochondrial membrane to continue cardiolipin synthesis. Fourth, magnesium-dependent phosphatidate cytidylyltransferase catalyzes the conversion of PA into CDP-diacylglycerol. Fifth, CDP-diacylglycerol--glycerol-3-phosphate 3-phosphatidyltransferase synthesizes phosphatidylglycerophosphate (PGP). Sixth, phosphatidylglycerophosphatase and protein-tyrosine phosphatase dephosphorylates PGP to form phosphatidylglycerol (PG). Last, cardiolipin synthase catalyzes the synthesis of cardiolipin by transferring a phosphatidyl group from a second CDP-diacylglycerol to PG. It requires a divalent metal cation cofactor.

References
PMID 16678169, PMID 21173190, PMID 22409430, PMID 18238778, PMID 24549054, PMID 7772607, PMID 14702039, PMID 17974005